iPN730 (itsamit/Lachancea-kluyveri): Folate biosynthesis
Organism: an organism or community that the file does not name
8 reactions and 6 genes.
The model file names no subsystems; reactions are grouped by the subsystem or pathway that their identifiers have in BiGG, VMH, KEGG or MetaCyc, so a group may be only a fragment of its pathway.

- 7 8 Dihydroneopterin 3 triphosphate + 3 H2O => Dihydroneopterin + 2 H plus + 3 Phosphate in the cytosol. alkaline phosphatase Dihydroneopterin (EC 3.1.3.1), encoded by PCCGCIGL_07384.
- ATP + L_Glutamate + Tetrahydrofolate <=> ADP + H plus + Phosphate + THF L glutamate in the cytosol. Tetrahydrofolate:L-glutamate gamma-ligase (ADP-forming) (EC 6.3.2.17), encoded by PCCGCIGL_07100 or PCCGCIGL_03738.
- Dihydroneopterin => 6 hydroxymethyl dihydropterin + Glycolaldehyde + H plus in the mitochondria. dihydroneopterin aldolase (EC 4.1.2.25), encoded by PCCGCIGL_01789.
- ABEE + 6 hydroxymethyl dihydropterin => Dihydropteroate + H2O in the mitochondria. dihydropteroate synthase mitochondrial (EC 2.5.1.15), encoded by PCCGCIGL_01789.
- 6 hydroxymethyl dihydropterin + ATP => 2 Amino 4 hydroxy 6 hydroxymethyl 7 8 dihydropteridinediphosphate + AMP + H plus in the mitochondria. 2 amino 4 hydroxy 6 hydroxymethyldihydropteridine diphosphokinase mitochondrial (EC 2.7.6.3), encoded by PCCGCIGL_01789.
- ABEE + 2 Amino 4 hydroxy 6 hydroxymethyl 7 8 dihydropteridinediphosphate => Dihydropteroate + PPi in the mitochondria. dihydropteroate synthase mitochondrial (EC 2.5.1.15), encoded by PCCGCIGL_01789.
- Chorismate + L_Glutamine => ADC + L_Glutamate in the cytosol. 4 amino 4 deoxychorismate synthase (EC 2.6.1.85), encoded by PCCGCIGL_00078.
- ADC => ABEE + H plus + Pyruvate in the cytosol. 4 aminobenzoate synthase (EC 4.1.3.38), encoded by PCCGCIGL_06814.